A KEGG organism pathway
Organism: Pseudomonas putida S16 (Prokaryotes > Bacteria > other Gammaproteobacteria > Pseudomonas)
Derived from the reference map by orthology, which does not show that the pathway is active here.

[Interactions and regulation (reference wiring, genes placed by orthology)]
- PPS_3748 [cheA] activates PPS_3750 [cheY], PPS_3229 [cheB]/PPS_3747 [cheB]/PPS_2704 [cheBR] and PPS_0860 [cheV]/PPS_1693 [cheV]/PPS_3796 [cheV] by phosphorylation.
- PPS_3229 [cheB]/PPS_3747 [cheB]/PPS_2704 [cheBR] activates and inhibits PPS_0310 [mcp] group (PPS_0310 [mcp], PPS_0313 [mcp], PPS_0560 [mcp], PPS_0583 [mcp], PPS_0835 [mcp], PPS_1460 [mcp], PPS_1683 [mcp], PPS_1860 [mcp], PPS_2178 [mcp], PPS_2390 [mcp], PPS_2527 [mcp], PPS_2887 [mcp], PPS_3052 [mcp], PPS_3989 [mcp], PPS_4062 [mcp], PPS_4284 [mcp], PPS_4488 [mcp], PPS_4863 [mcp], PPS_4864 [mcp]) and PPS_1675 [aer]/PPS_1867 [aer]/PPS_3868 [aer] by demethylation.
- PPS_1675 [aer]/PPS_1867 [aer]/PPS_3868 [aer] activates the complex of PPS_3742 [cheW]/PPS_3743 [cheW] + PPS_3748 [cheA].
- PPS_0310 [mcp] group activates the complex of PPS_3742 [cheW]/PPS_3743 [cheW] + PPS_3748 [cheA].
- PPS_3750 [cheY] acts indirectly on the complex of PPS_3760 [fliN] + PPS_3761 [fliM] + PPS_3770 [fliG].
- The complex of PPS_3760 [fliN] + PPS_3761 [fliM] + PPS_3770 [fliG] acts indirectly on the complex of PPS_3746 [motA]/PPS_4748 [motA] + PPS_3745 [motB]/PPS_4747 [motB].
- PPS_3230 [cheR]/PPS_3795 [cheR]/PPS_2704 [cheBR] activates and inhibits PPS_0310 [mcp] group and PPS_1675 [aer]/PPS_1867 [aer]/PPS_3868 [aer] by methylation.
- PPS_3749 [cheZ] inhibits PPS_3750 [cheY] by dephosphorylation.
- PPS_3760 [fliN] inhibits PPS_3750 [cheY] by dephosphorylation.
- D-Ribose activates PPS_2021 [rbsB]/PPS_2245 [rbsB].
- Dipeptide activates PPS_0948 [dppA] group (PPS_0948 [dppA], PPS_0950 [dppA], PPS_0951 [dppA], PPS_5134 [dppA]).

[Genes]
- PPS_0310: methyl-accepting chemotaxis sensory transducer [K03406]
- PPS_0313: methyl-accepting chemotaxis sensory transducer [K03406]
- PPS_0560: methyl-accepting chemotaxis sensory transducer [K03406]
- PPS_0583: methyl-accepting chemotaxis sensory transducer [K03406]
- PPS_0835: methyl-accepting chemotaxis sensory transducer with Pas/Pac sensor [K03406]
- PPS_1460: methyl-accepting chemotaxis sensory transducer [K03406]
- PPS_1683: methyl-accepting chemotaxis sensory transducer [K03406]
- PPS_1860: methyl-accepting chemotaxis sensory transducer [K03406]
- PPS_2178: methyl-accepting chemotaxis sensory transducer [K03406]
- PPS_2390: methyl-accepting chemotaxis sensory transducer [K03406]
- PPS_2527: methyl-accepting chemotaxis sensory transducer [K03406]
- PPS_2887: methyl-accepting chemotaxis sensory transducer with Pas/Pac sensor [K03406]
- PPS_3052: methyl-accepting chemotaxis sensory transducer [K03406]
- PPS_3989: methyl-accepting chemotaxis sensory transducer [K03406]
- PPS_4062: methyl-accepting chemotaxis sensory transducer [K03406]
- PPS_4284: methyl-accepting chemotaxis sensory transducer with Cache sensor [K03406]
- PPS_4488: methyl-accepting chemotaxis sensory transducer [K03406]
- PPS_4863: methyl-accepting chemotaxis sensory transducer [K03406]
- PPS_4864: methyl-accepting chemotaxis sensory transducer [K03406]
- PPS_1675: methyl-accepting chemotaxis sensory transducer [K03776]
- PPS_1867: methyl-accepting chemotaxis sensory transducer with Pas/Pac sensor [K03776]
- PPS_3868: methyl-accepting chemotaxis sensory transducer with Pas/Pac sensor [K03776]
- PPS_2021: monosaccharide-transporting ATPase [K10439]
- PPS_2245: ABC-type sugar transport system periplasmic component-like protein [K10439]
- PPS_0948: extracellular solute-binding protein [K12368]
- PPS_0950: extracellular solute-binding protein [K12368]
- PPS_0951: extracellular solute-binding protein [K12368]
- PPS_5134: extracellular solute-binding protein [K12368]
- PPS_3748: CheA signal transduction histidine kinase [K03407; EC 2.7.13.3]
- PPS_3742: purine-binding chemotaxis protein CheW [K03408]
- PPS_3743: putative CheW protein [K03408]
- PPS_3750: response regulator receiver protein [K03413]
- PPS_3749: chemotaxis phosphatase, CheZ [K03414]
- PPS_3229: CheB methylesterase [K03412; EC 3.1.1.61, 3.5.1.44]
- PPS_3747: chemotaxis-specific methylesterase [K03412; EC 3.1.1.61, 3.5.1.44]
- PPS_2704: signal transduction histidine kinase with CheB and CheR activity [K13924; EC 2.1.1.80, 3.1.1.61]
- PPS_0860: response regulator receiver modulated CheW protein [K03415]
- PPS_1693: response regulator receiver modulated CheW protein [K03415]
- PPS_3796: chemotaxis protein CheV [K03415]
- PPS_3230: MCP methyltransferase, CheR-type [K00575; EC 2.1.1.80]
- PPS_3795: chemotaxis protein methyltransferase CheR [K00575; EC 2.1.1.80]
- PPS_3770: flagellar motor switch protein G [K02410]
- PPS_3761: flagellar motor switch protein FliM [K02416]
- PPS_3760: flagellar motor switch protein [K02417]
- PPS_3746: flagellar motor protein [K02556]
- PPS_4748: flagellar motor protein MotA [K02556]
- PPS_3745: flagellar motor protein MotD [K02557]
- PPS_4747: flagellar motor protein MotB [K02557]

This pathway is Bacterial chemotaxis - Pseudomonas putida S16.
KEGG pathway ppt02030
Class: Cellular Processes > Cell motility
